One subsystem of 1496.5993.PATRIC.KEGGprot.bhi (csbl/cdifficile_diet_interactions), a genome-scale metabolic model of an organism or community that the file does not name: 3 reactions and 4 genes.
The model file names no subsystems; reactions are grouped by the subsystem or pathway that their identifiers have in BiGG, VMH, KEGG or MetaCyc, so a group may be only a fragment of its pathway.
Gene identifiers with a prefix, such as cdf:CD630_22060, appear to be sequence matches in KEGG and can belong to other species.

1. Perillyl-alcohol:NAD+ oxidoreductase, EC 1.1.1.144
   Perillyl alcohol + NAD <-> Perillaldehyde + NADH + H+  (cytosol)
   Genes: ag:AAC25032

2. Aldehyde:NAD+ oxidoreductase, EC 1.2.1.3
   H2O + NAD + Perillaldehyde <-> Perillic acid + NADH + 2 H+  (cytosol)
   Genes: cdf:CD630_22060

3. 4-isopropenyl-7-methyloxepan-2-one lactonohydrolase, EC 3.1.1.83
   (4S,7R)-4-Isopropenyl-7-methyl-2-oxo-oxepanone + H2O -> (3S)-6-Hydroxy-3-isopropenyl-heptanoate + H+  (cytosol)
   Genes: lmoi:VV02_16325 or kphy:AOZ06_24390

Genes: ag:AAC25032, cdf:CD630_22060, lmoi:VV02_16325, kphy:AOZ06_24390

Subsystem: Limonene and pinene degradation